One subsystem of 28129.60 (emmamglass/PATHGENN), a genome-scale metabolic model of Prevotella denticola: 14 reactions and 15 genes.
The model file names no subsystems; reactions are grouped by the subsystem or pathway that their identifiers have in BiGG, VMH, KEGG or MetaCyc, so a group may be only a fragment of its pathway.
Gene identifiers with a prefix, such as salv:SALWKB2_0633, appear to be sequence matches in KEGG and can belong to other species.

1. Molybdenum Cofactor Biosynthesis Protein 1, EC 4.1.99.18
   H2O + GTP => 8-amino-2,12,12-trihydroxy-4,4a,5a,6,9,10,11,11a,12,12a-decahydro-[1,3,2]dioxaphosphinino[4',5':5,6]pyrano[3,2-g]pteridine 2-oxide + PPi + H+  (cytosol)
   Genes: salv:SALWKB2_0633 or acry:AC20117_22920

2. 7-carboxy-7-carbaguanine:ammonia ligase (ADP-forming), EC 6.3.4.20
   2-amino-4-oxo-4,7-dihydro-3H-pyrrolo[2,3-d]pyrimidine-5-carboxylate + ATP + NH3 => 7-Cyano-7-deazaguanine + H2O + ADP + Phosphate + H+  (cytosol)
   Genes: pdn:HMPREF9137_0109

3. Gtp 8,9-Hydrolase, EC 3.5.4.16
   H2O + GTP => Formamidopyrimidine nucleoside triphosphate + H+  (cytosol)
   Genes: wsu:WS2117 or pdn:HMPREF9137_1057 or gha:NCTC10459_00851

4. Formamidopyrimidine Nucleoside Triphosphate Amidohydrolase, EC 3.5.4.16
   H2O + Formamidopyrimidine nucleoside triphosphate <=> 2,5-Diaminopyrimidine nucleoside triphosphate + Formate + H+  (cytosol)
   Genes: wsu:WS2117 or pdn:HMPREF9137_1057 or gha:NCTC10459_00851

5. 2,5-Diaminopyrimidine Nucleoside Triphosphate Mutase, EC 3.5.4.16
   2,5-Diaminopyrimidine nucleoside triphosphate <=> 2,5-Diamino-6-(5'-triphosphoryl-3',4'-trihydroxy-2'-oxopentyl)- amino-4-oxopyrimidine  (cytosol)
   Genes: wsu:WS2117 or pdn:HMPREF9137_1057 or gha:NCTC10459_00851

6. 2-Amino-4-Hydroxy-6-(Erythro-1,2,3-Trihydroxypropyl) Dihydropteridine Triphosphate Hydrolase, EC 3.5.4.16
   2,5-Diamino-6-(5'-triphosphoryl-3',4'-trihydroxy-2'-oxopentyl)- amino-4-oxopyrimidine => H2O + 7,8-Dihydroneopterin 3'-triphosphate  (cytosol)
   Genes: wsu:WS2117 or pdn:HMPREF9137_1057 or gha:NCTC10459_00851

7. 2-Amino-4-Hydroxy-6-(Erythro-1,2,3-Trihydroxypropyl) Dihydropteridine Triphosphate Phosphohydrolase (Alkaline Optimum), EC 3.1.3.1
   7,8-Dihydroneopterin 3'-triphosphate + 3 H2O => Dihydroneopterin + 3 Phosphate + 2 H+  (cytosol)
   Genes: llm:llmg_1854

8. Dihydroneopterin Aldolase, EC 4.1.2.25
   Dihydroneopterin <=> Glycolaldehyde + 6-hydroxymethyl dihydropterin  (cytosol)
   Genes: pdn:HMPREF9137_2496

9. 2-amino-4-hydroxy-6-hydroxymethyldihydropteridine diphosphokinase, EC 2.7.6.3
   6-hydroxymethyl dihydropterin + ATP <=> 2-Amino-4-hydroxy-6-hydroxymethyl-7-8-dihydropteridinediphosphate + AMP + 2 H+  (cytosol)
   Genes: pdn:HMPREF9137_1082 or pdn:HMPREF9137_1393

10. (2-amino-4-hydroxy-7,8-dihydropteridin-6-yl)methyl-diphosphate:4-aminobenzoate 2-amino-4-hydroxydihydropteridine-6-methenyltransferase, EC 2.5.1.15
   ABEE + 2-Amino-4-hydroxy-6-hydroxymethyl-7-8-dihydropteridinediphosphate => PPi + Dihydropteroate  (cytosol)
   Genes: pdn:HMPREF9137_0315

11. 7,8-dihydrofolate synthetase, EC 6.3.2.12, 6.3.2.17
   Dihydropteroate + ATP + L-Glutamate => ADP + Phosphate + H+ + Dihydrofolate  (cytosol)
   Genes: pdn:HMPREF9137_1865

12. 2-Amino-4-hydroxy-6-hydroxymethyl-7,8-dihydropteridine:4-, EC 2.5.1.15
   ABEE + 6-hydroxymethyl dihydropterin <=> H2O + Dihydropteroate  (cytosol)
   Genes: pdn:HMPREF9137_0315

13. Aminodeoxychorismate Synthase, EC 2.6.1.85
   L-Glutamine + Chorismate <=> L-Glutamate + ADC  (cytosol)
   Genes: roa:Pd630_LPD03332 or pdn:HMPREF9137_0481

14. Aminodeoxychorismate Lyase, EC 4.1.3.38
   ADC => ABEE + Pyruvate + H+  (cytosol)
   Genes: pdn:HMPREF9137_0482

Genes: llm:llmg_1854, salv:SALWKB2_0633, acry:AC20117_22920, pdn:HMPREF9137_0482, pdn:HMPREF9137_1082, pdn:HMPREF9137_1393, pdn:HMPREF9137_0109, wsu:WS2117, pdn:HMPREF9137_1057, gha:NCTC10459_00851, roa:Pd630_LPD03332, pdn:HMPREF9137_0481, pdn:HMPREF9137_1865, pdn:HMPREF9137_0315, pdn:HMPREF9137_2496

Subsystem: Folate biosynthesis